One subsystem of Path2Models BMID000000142788, a genome-scale metabolic model of Bordetella bronchiseptica 253: 16 reactions and 44 genes.
The model assigns no subsystems; reactions are grouped by the KEGG pathway of their KEGG reaction, so a group may be only a fragment of its pathway. Arrows are two-way because the pipeline did not curate directions.

1. (S)-3-Hydroxybutanoyl-CoA hydro-lyase, EC 4.2.1.-, 4.2.1.116, 4.2.1.17, 4.2.1.55
   H2O + crotonoyl-CoA(4-) ⇌ (S)-3-hydroxybutanoyl-CoA(4-)  (intracellular)
   Genes: BN112_1721 or BN112_2326 or BN112_2673 or BN112_2810 or BN112_3050 or BN112_3809 or BN112_3834 or BN112_3939 or BN112_4321 or BN112_3667 or BN112_3719 or BN112_4111
   KEGG R03026

2. (S)-3-Hydroxybutanoyl-CoA:NADP+ oxidoreductase, EC 1.1.1.157, 1.1.1.35
   H(+) + acetoacetyl-CoA(4-) + NADPH ⇌ (S)-3-hydroxybutanoyl-CoA(4-) + NADP(+)  (intracellular)
   Genes: BN112_0263 or BN112_1960 or BN112_2995 or BN112_3840 or BN112_1721 or BN112_1723
   KEGG R01976

3. R05622, EC 1.14.12.10
   H(+) + benzoate + dioxygen + NADPH ⇌ (1R,6S)-1,6-dihydroxycyclohexa-2,4-diene-1-carboxylate + NADP(+)  (intracellular)
   Genes: BN112_4277
   KEGG R05622

4. R05621, EC 1.14.12.10
   H(+) + NADH(2-) + benzoate + dioxygen ⇌ (1R,6S)-1,6-dihydroxycyclohexa-2,4-diene-1-carboxylate + NAD(+)  (intracellular)
   Genes: BN112_4277
   KEGG R05621

5. benzene,NADH:oxygene 1,2-oxidoreductase, EC 1.14.12.3
   H(+) + NADH(2-) + benzene + dioxygen ⇌ cis-1,2-dihydrobenzene-1,2-diol + NAD(+)  (intracellular)
   Genes: BN112_1870 or BN112_3138
   KEGG R03543

6. R05582, EC 1.1.1.-
   H(+) + NADH(2-) + 2-ketocyclohexane-1-carboxyl-CoA ⇌ 2-hydroxy-cyclohexane-1-carboxyl-CoA + NAD(+)  (intracellular)
   Genes: BN112_3672
   KEGG R05582

7. Acetyl-CoA:acetyl-CoA C-acetyltransferase, EC 2.3.1.16, 2.3.1.9
   CoA + acetoacetyl-CoA(4-) ⇌ 2 acetyl-CoA(4-)  (intracellular)
   Genes: BN112_0577 or BN112_0942 or BN112_1167 or BN112_1720 or BN112_2770 or BN112_2825 or BN112_2875 or BN112_3478 or BN112_4165 or BN112_4817
   KEGG R00238

8. 4-Hydroxybenzoyl-CoA hydrolase, EC 3.1.2.23
   H2O + 4-hydroxybenzoyl-CoA(4-) ⇌ H(+) + CoA + 4-hydroxybenzoate  (intracellular)
   Genes: BN112_4010
   KEGG R01301

9. 4-Hydroxybenzoate:CoA ligase (AMP-forming), EC 6.2.1.27
   diphosphate(3-) + AMP + 4-hydroxybenzoyl-CoA(4-) ⇌ CoA + 4-hydroxybenzoate + ATP  (intracellular)
   Genes: BN112_4010
   KEGG R01300

10. R04399, EC 4.2.1.-, 4.2.1.83
   (1E)-4-oxobut-1-ene-1,2,4-tricarboxylate + H2O ⇌ 2-hydroxy-4-oxobutane-1,2,4-tricarboxylate  (intracellular)
   Genes: BN112_2202
   KEGG R04399, R04478

11. 4-Carboxymuconolactone carboxy-lyase, EC 4.1.1.44
   H(+) + 2-(carboxylatomethyl)-5-oxo-2,5-dihydro-2-furoate(2-) ⇌ CO(2) + 5-oxo-4,5-dihydro-2-furylacetate  (intracellular)
   Genes: BN112_2373 or BN112_2470 or BN112_4332
   KEGG R03470

12. 4-carboxymethylbut-3-en-4-olide enol-lactonohydrolase, EC 3.1.1.24
   H2O + 5-oxo-4,5-dihydro-2-furylacetate ⇌ H(+) + 3-oxoadipate  (intracellular)
   Genes: BN112_3003
   KEGG R02991

13. Succinyl-CoA:3-oxoadipate CoA-transferase, EC 2.8.3.6
   3-oxoadipate + succinyl-CoA(5-) ⇌ 3-oxoadipyl-CoA(5-) + succinate(2-)  (intracellular)
   Genes: BN112_0095 or BN112_0096 or BN112_2999 or BN112_3000
   KEGG R02990

14. 5-oxo-2,5-dihydrofuran-2-acetate delta3-delat2-isomerase, EC 5.3.3.4
   5-oxo-2,5-dihydro-2-furylacetate ⇌ 5-oxo-4,5-dihydro-2-furylacetate  (intracellular)
   Genes: BN112_3001
   KEGG R04260, R06990

15. 2,3-dihydroxybenzoate carboxy-lyase, EC 4.1.1.46
   H(+) + 2,3-dihydroxybenzoate ⇌ CO(2) + catechol  (intracellular)
   Genes: BN112_3146
   KEGG R00821

16. R03966, EC 5.3.2.-, 5.3.2.6
   (3E)-2-oxohex-3-enedioate ⇌ (3E)-2-oxohex-3-enedioate  (intracellular)
   Genes: BN112_3162
   KEGG R03966

Genes: BN112_1721, BN112_2326, BN112_2673, BN112_2810, BN112_3050, BN112_3809, BN112_3834, BN112_3939, BN112_4321, BN112_3667, BN112_3719, BN112_4111, BN112_0577, BN112_0942, BN112_1167, BN112_1720, BN112_2770, BN112_2825, BN112_2875, BN112_3478, BN112_4165, BN112_4817, BN112_4010, BN112_1870, BN112_3138, BN112_2202, BN112_2373, BN112_2470, BN112_4332, BN112_3672, BN112_0263, BN112_1960, BN112_2995, BN112_3840, BN112_1723, BN112_3003, BN112_3001, BN112_4277, BN112_0095, BN112_0096, BN112_2999, BN112_3000, BN112_3162, BN112_3146

Subsystem: Benzoate degradation